EMBL GEMs Acinetobacter radioresistens DSM 6976 NBRC 102413 CIP 103788: Oxidative Phosphorylation
Organism: Acinetobacter radioresistens DSM 6976 NBRC 102413 CIP 103788
25 reactions and 48 genes.
The model file names no subsystems; reactions are grouped by the subsystem or pathway that their identifiers have in BiGG, VMH, KEGG or MetaCyc, so a group may be only a fragment of its pathway.

1. ATP synthase (four protons for one ATP) (periplasm), EC 3.6.3.14
   ADP [cytosol] + Phosphate [cytosol] + 4 H+ [periplasm] → ATP [cytosol] + 3 H+ [cytosol] + H2O [cytosol]
   Genes: atpE [WP_000424060_1] and atpD [WP_005017275_1] and atpG [WP_005017279_1] and DOM24_RS00475 [WP_005017282_1] and DOM24_RS00470 [WP_005017284_1] and atpB [WP_005017287_1] and DOM24_RS00495 [WP_005023671_1] and WP_005023672.1

2. Cytochrome oxidase bd (ubiquinol-8: 2 protons)
   2 H+ [cytosol] + 0.5 O2 [cytosol] + Ubiquinol-8 [cytosol] → H2O [cytosol] + Ubiquinone-8 [cytosol] + 2 H+ [extracellular space]
   Genes: WP_005026052.1 and WP_005026061.1

3. Cytochrome oxidase bd (ubiquinol-8: 2 protons) (periplasm)
   2 H+ [cytosol] + 0.5 O2 [cytosol] + Ubiquinol-8 [cytosol] → H2O [cytosol] + Ubiquinone-8 [cytosol] + 2 H+ [periplasm]
   Genes: (WP_005014452.1 and WP_005025790.1) or (WP_005026052.1 and WP_005026061.1)

4. Cytochrome oxidase bo3 (ubiquinol-8: 2.5 protons)
   2.5 H+ [cytosol] + 0.5 O2 [cytosol] + Ubiquinol-8 [cytosol] → H2O [cytosol] + Ubiquinone-8 [cytosol] + 2.5 H+ [extracellular space]
   Genes: cyoB [WP_005014828_1] and WP_005014829.1 and cyoD [WP_005014830_1] and WP_005025454.1

5. Cytochrome oxidase bo3 (ubiquinol-8: 4 protons) (periplasm)
   4 H+ [cytosol] + 0.5 O2 [cytosol] + Ubiquinol-8 [cytosol] → H2O [cytosol] + Ubiquinone-8 [cytosol] + 4 H+ [periplasm]
   Genes: cyoB [WP_005014828_1] and WP_005014829.1 and cyoD [WP_005014830_1] and WP_005025454.1

6. Glucose dehydrogenase (ubiquinone-8 as acceptor)
   Ubiquinone-8 [cytosol] + D-Glucose [extracellular space] + H2O [extracellular space] → Ubiquinol-8 [cytosol] + D-Gluconate [extracellular space] + H+ [extracellular space]
   Genes: WP_005025968.1

7. Glucose dehydrogenase (ubiquinone-8 as acceptor) (periplasm)
   Ubiquinone-8 [cytosol] + D-Glucose [periplasm] + H2O [periplasm] → Ubiquinol-8 [cytosol] + D-Gluconate [periplasm] + H+ [periplasm]
   Genes: WP_005023944.1 or WP_005025968.1

8. D-lactate dehydrogenase
   D-Lactate + Ubiquinone-8 → Pyruvate + Ubiquinol-8  (cytosol)
   Genes: WP_005027165.1

9. L-Lactate dehydrogenase (ubiquinone), EC 1.1.2.3
   L-Lactate + Ubiquinone-8 → Pyruvate + Ubiquinol-8  (cytosol)
   Genes: WP_005027168.1

10. NADH dehydrogenase (ubiquinone-8 & 3 protons) (periplasm), EC 1.6.5.3
   4 H+ [cytosol] + Nicotinamide adenine dinucleotide - reduced [cytosol] + Ubiquinone-8 [cytosol] → Nicotinamide adenine dinucleotide [cytosol] + Ubiquinol-8 [cytosol] + 3 H+ [periplasm]
   Genes: DOM24_RS11845 [WP_005018657_1] and DOM24_RS11840 [WP_005018660_1] and nuoC [WP_005018663_1] and nuoE [WP_005018664_1] and WP_005018667.1 and nuoI [WP_005018674_1] and nuoK [WP_005018679_1] and nuoM [WP_005018684_1] and nuoN [WP_005018687_1] and WP_005027674.1 and WP_005027677.1 and nuoH [WP_005027679_1] and WP_005027681.1

11. NADH dehydrogenase (ubiquinone-8 )
   H+ + Nicotinamide adenine dinucleotide - reduced + Ubiquinone-8 → Nicotinamide adenine dinucleotide + Ubiquinol-8  (cytosol)
   Genes: WP_005025248.1

12. NAD transhydrogenase, EC 1.6.1.3
   Nicotinamide adenine dinucleotide + Nicotinamide adenine dinucleotide phosphate - reduced → Nicotinamide adenine dinucleotide - reduced + Nicotinamide adenine dinucleotide phosphate  (cytosol)
   Genes: sthA [WP_005019425_1] or (WP_005023468.1 and WP_005023470.1)

13. QRr
   H+ + Nicotinamide adenine dinucleotide phosphate - reduced + Ubiquinone → Nicotinamide adenine dinucleotide phosphate + Ubiquinol  (cytosol)
   Genes: WP_005027290.1

14. Succinate dehydrogenase (irreversible)
   Ubiquinone-8 + Succinate → Fumarate + Ubiquinol-8  (cytosol)
   Genes: DOM24_RS03485 [WP_005015737_1] and sdhD [WP_005015742_1] and WP_005025008.1 and sdhC [WP_005404293_1]

15. NAD(P) transhydrogenase, EC 1.6.1.1
   Nicotinamide adenine dinucleotide - reduced [cytosol] + Nicotinamide adenine dinucleotide phosphate [cytosol] + 2 H+ [extracellular space] → 2 H+ [cytosol] + Nicotinamide adenine dinucleotide [cytosol] + Nicotinamide adenine dinucleotide phosphate - reduced [cytosol]
   Genes: WP_005023468.1 and WP_005023470.1

16. NAD(P) transhydrogenase (periplasm), EC 1.6.1.1
   Nicotinamide adenine dinucleotide - reduced [cytosol] + Nicotinamide adenine dinucleotide phosphate [cytosol] + 2 H+ [periplasm] → 2 H+ [cytosol] + Nicotinamide adenine dinucleotide [cytosol] + Nicotinamide adenine dinucleotide phosphate - reduced [cytosol]
   Genes: WP_005023468.1 and WP_005023470.1

17. Thioredoxin reductase (NADPH), EC 1.8.1.9
   H+ + Nicotinamide adenine dinucleotide phosphate - reduced + Oxidized thioredoxin → Nicotinamide adenine dinucleotide phosphate + Reduced thioredoxin  (cytosol)
   Genes: trxB [WP_005018904_1] or WP_005021316.1 or ahpF [WP_005026743_1] or WP_005027386.1 or (trxA [WP_005016162_1] and trxB [WP_005018904_1])

18. Cytochrome oxidase bd (menaquinol-8: 2 protons) (periplasm)
   2 H+ [cytosol] + Menaquinol 8 [cytosol] + 0.5 O2 [cytosol] → H2O [cytosol] + Menaquinone 8 [cytosol] + 2 H+ [periplasm]
   Genes: WP_005026052.1 and WP_005026061.1

19. L-Lactate dehydrogenase (menaquinone), EC 1.1.2.3
   L-Lactate + Menaquinone 8 → Menaquinol 8 + Pyruvate  (cytosol)
   Genes: WP_005027168.1

20. Dimethyl sulfoxide reductase (Menaquinol 8) (periplasm)
   Menaquinol 8 [cytosol] + Dimethyl sulfoxide [periplasm] → Menaquinone 8 [cytosol] + Dimethyl sulfide [periplasm] + H2O [periplasm]

21. NADH dehydrogenase (menaquinone-8 & 0 protons)
   H+ + Menaquinone 8 + Nicotinamide adenine dinucleotide - reduced → Menaquinol 8 + Nicotinamide adenine dinucleotide  (cytosol)
   Genes: WP_005024475.1 or WP_005025248.1

22. Trimethylamine N-oxide reductase (menaquinol 8) (periplasm)
   Menaquinol 8 [cytosol] + H+ [periplasm] + Trimethylamine N-oxide [periplasm] → Menaquinone 8 [cytosol] + H2O [periplasm] + Trimethylamine [periplasm]

23. NADPH Quinone Reductase (Menaquinone-8)
   H+ + Menaquinone 8 + Nicotinamide adenine dinucleotide phosphate - reduced → Menaquinol 8 + Nicotinamide adenine dinucleotide phosphate  (cytosol)
   Genes: WP_005024475.1

24. NADH dehydrogenase (demethylmenaquinone-8 & 0 protons)
   2-Demethylmenaquinone 8 + H+ + Nicotinamide adenine dinucleotide - reduced → 2-Demethylmenaquinol 8 + Nicotinamide adenine dinucleotide  (cytosol)
   Genes: WP_005025248.1

25. Tetrathionate Dehydrogenase Demethylmenaquinol 8 periplasm
   2-Demethylmenaquinol 8 [cytosol] + Tetrathionate [periplasm] → 2-Demethylmenaquinone 8 [cytosol] + 2 H+ [periplasm] + 2 Thiosulfate [periplasm]

Genes: atpE, atpD, atpG, DOM24_RS00475, DOM24_RS00470, atpB, DOM24_RS00495, WP_005023672.1, WP_005026052.1, WP_005026061.1, WP_005014452.1, WP_005025790.1, cyoB, WP_005014829.1, cyoD, WP_005025454.1, WP_005025968.1, WP_005023944.1, WP_005027165.1, WP_005027168.1, WP_005024475.1, WP_005025248.1, DOM24_RS11845, DOM24_RS11840, nuoC, nuoE, WP_005018667.1, nuoI, nuoK, nuoM, nuoN, WP_005027674.1, WP_005027677.1, nuoH, WP_005027681.1, sthA, WP_005023468.1, WP_005023470.1, WP_005027290.1, DOM24_RS03485, sdhD, WP_005025008.1, sdhC, trxB, WP_005021316.1, ahpF, WP_005027386.1, trxA